One subsystem of AGORA2 Anaerotruncus colihominis DSM 17241, a genome-scale metabolic model of Anaerotruncus colihominis DSM 17241, version 2.01: 4 reactions and 3 genes.

1. GTP diphosphokinase, EC 2.7.6.5
   ATP + GTP -> AMP + Guanosine 3-diphosphate 5-triphosphate + H+  (cytosol)
   Genes: 445972.6.peg.2515

2. 5-Nucleotidase (dTMP), EC 3.1.3.35, 3.1.3.5, 3.1.3.89
   H2O + NMN -> phosphate + N-Ribosylnicotinamide  (cytosol)
   Genes: 445972.6.peg.1010

3. Riboflavin Kinase, EC 2.7.1.26
   ATP + Riboflavin -> ADP + FMN + H+  (cytosol)
   Genes: 445972.6.3503_19_17.peg

4. FMN Adenylyltransferase, EC 2.7.7.2
   ATP + FMN + H+ -> FAD + Diphosphate  (cytosol)
   Genes: 445972.6.3503_19_17.peg

Genes: 445972.6.3503_19_17.peg, 445972.6.peg.2515, 445972.6.peg.1010

Subsystem: Vitamin B2 metabolism